One subsystem of AGORA2 Escherichia coli P0302308 3, a genome-scale metabolic model of Escherichia coli P0302308 3, version 2.01: 17 reactions and 26 genes.

1. Formate Dehydrogenase, EC 1.2.1.2
   Formate + Nicotinamide adenine dinucleotide -> Carbon dioxide + Nicotinamide adenine dinucleotide - reduced  (cytosol)
   Genes: ECP03023083_RS10780 or (ECP03023083_RS10765 or ECP03023083_RS10770) or ECP03023083_RS10775 or ECP03023083_RS10915 or ECP03023083_RS23205 or ECP03023083_RS23195 or ECP03023083_RS23200 or ECP03023083_RS25460 or ECP03023083_RS23215

2. Glycolaldehyde dehydrogenase, EC 1.2.1.21
   glycolaldehyde + Water + Nicotinamide adenine dinucleotide <-> glycolate + 2 proton + Nicotinamide adenine dinucleotide - reduced  (cytosol)
   Genes: ECP03023083_RS09695

3. Glycolate oxidase, EC 1.1.3.15
   glycolate + O2 -> glyoxylate + Hydrogen peroxide  (cytosol)
   Genes: unknown gene and ECP03023083_RS18015

4. glyoxalate carboligase, EC 4.1.1.47
   2 glyoxylate + proton -> 2-Hydroxy-3-oxopropanoate + Carbon dioxide  (cytosol)
   Genes: ECP03023083_RS04230

5. hydroxypyruvate isomerase, EC 5.3.1.22
   3-hydroxypyruvate <-> 2-Hydroxy-3-oxopropanoate  (cytosol)
   Genes: ECP03023083_RS16585 or ECP03023083_RS04235

6. tartronate semialdehyde reductase irreversible
   2-Hydroxy-3-oxopropanoate + proton + Nicotinamide adenine dinucleotide - reduced -> D-glycerate + Nicotinamide adenine dinucleotide  (cytosol)
   Genes: ECP03023083_RS04240 or ECP03023083_RS19015

7. tartronate semialdehyde reductase, NADP, EC 1.1.1.60
   2-Hydroxy-3-oxopropanoate + proton + Nicotinamide adenine dinucleotide phosphate - reduced <-> D-glycerate + Nicotinamide adenine dinucleotide phosphate  (cytosol)
   Genes: ECP03023083_RS19015 or ECP03023083_RS04240

8. Glyoxylate synthase, reversible, EC 2.3.3.9
   Coenzyme A + proton + L-malate <-> Acetyl-CoA + glyoxylate + Water  (cytosol)
   Genes: 1116155.3.3572_45.peg or 1116155.3.4707_44.peg

9. Glycolate oxidase, EC 1.1.3.15
   glycolate + Ubiquinone-8 -> glyoxylate + Ubiquinol-8  (cytosol)
   Genes: ECP03023083_RS18015 and ECP03023083_RS18005 and ECP03023083_RS18010

10. Glycolate oxidase, EC 1.1.3.15
   glycolate + Menaquinone 8 -> glyoxylate + Menaquinol 8  (cytosol)
   Genes: ECP03023083_RS18005 and ECP03023083_RS18015 and ECP03023083_RS18010

11. Glycolate oxidase, EC 1.1.3.15
   2-Demethylmenaquinone 8 + glycolate -> 2-Demethylmenaquinol 8 + glyoxylate  (cytosol)
   Genes: ECP03023083_RS18005 and ECP03023083_RS18015 and ECP03023083_RS18010

12. lacaldehyde reductase (S-propane-1,2-diol forming), EC 1.1.1.77
   proton + (S)-lactaldehyde + Nicotinamide adenine dinucleotide - reduced <-> (S)-propane-1,2-diol + Nicotinamide adenine dinucleotide  (cytosol)
   Genes: ECP03023083_RS16915

13. Phosphoglycolate Phosphatase, EC 3.1.3.18
   2-phosphonatoglycolate(3-) + Water -> glycolate + hydrogenphosphate  (cytosol)
   Genes: ECP03023083_RS20025

14. (R,R)-tartrate carboxy-lyase (D-glycerate-forming), irreversible
   proton + L-tartrate -> Carbon dioxide + D-glycerate  (cytosol)
   Genes: ECP03023083_RS10475 and ECP03023083_RS10475

15. L(+)-tartrate dehydratase, EC 4.2.1.32
   L-tartrate -> Water + Oxaloacetate  (cytosol)
   Genes: ECP03023083_RS18690 or ECP03023083_RS18685

16. tartrate dehydrogenase, EC 1.1.1.93
   Nicotinamide adenine dinucleotide + L-tartrate <-> proton + Nicotinamide adenine dinucleotide - reduced + Oxaloglycolate  (cytosol)
   Genes: ECP03023083_RS10475 and ECP03023083_RS10475

17. meso-Tartaric acid:NAD+ oxidoreductase, EC 1.1.1.93
   Nicotinamide adenine dinucleotide + meso-Tartrate <-> proton + Nicotinamide adenine dinucleotide - reduced + Oxaloglycolate  (cytosol)
   Genes: ECP03023083_RS10475 and ECP03023083_RS10475

Subsystem: Glyoxylate and dicarboxylate metabolism